# Folate transport and metabolism - Paenibacillus sp. E222
KEGG pathway pezz04981
Organism: Paenibacillus sp. E222 (Prokaryotes > Bacteria > Bacilli > Paenibacillus)
Projected from a reference pathway through KEGG orthologs, so not all of it need apply to this organism.
Class: Organismal Systems > Digestive system

Genes:
  HW560_31760: 5-formyltetrahydrofolate cyclo-ligase [K01934; EC 6.3.3.2]
  HW560_19125: dihydrofolate reductase [K00287; EC 1.5.1.3]
  HW560_08485: serine hydroxymethyltransferase [K00600; EC 2.1.2.1]
  thyA (HW560_19120): (GenBank) thymidylate synthase [K00560; EC 2.1.1.45]
  mmuM (HW560_09700): (GenBank) homocysteine S-methyltransferase [K00547; EC 2.1.1.10]
  metH (HW560_18945): (GenBank) methionine synthase [K00548; EC 2.1.1.13]
